One subsystem of AGORA2 Streptococcus agalactiae GB00911, a genome-scale metabolic model of Streptococcus agalactiae GB00911, version 2.01: 467 reactions and 136 genes (part 1 of 3).

1. Glucuronate transport in via proton symport (in),1-hydroxy S-ibuprofen-glucuronide
   1-hydroxy S-ibuprofen-glucuronide [extracellular space] + H+ [extracellular space] => 1-hydroxy S-ibuprofen-glucuronide [cytosol] + H+ [cytosol]

2. beta-glucuronidase reaction product export,1-hydroxy S-ibuprofen
   1-hydroxy S-ibuprofen [cytosol] => 1-hydroxy S-ibuprofen [extracellular space]

3. Glucuronate transport in via proton symport 1-OH-midazolam-glucuronide
   1-OH-midazolam-glucuronide [extracellular space] + H+ [extracellular space] => 1-OH-midazolam-glucuronide [cytosol] + H+ [cytosol]

4. beta-glucuronidase reaction product export 1-OH-midazolam
   1-OH-midazolam [cytosol] => 1-OH-midazolam [extracellular space]

5. Glucuronate transport in via proton symport 2-hydroxy-atorvastatin-acyl-glucuronide
   2-hydroxy-atorvastatin-acyl-glucuronide [extracellular space] + H+ [extracellular space] => 2-hydroxy-atorvastatin-acyl-glucuronide [cytosol] + H+ [cytosol]

6. beta-glucuronidase reaction product export 2-hydroxy-atorvastatin-acid / ortho-hydroxy-atorvastatin acid
   2-hydroxy-atorvastatin-acid / ortho-hydroxy-atorvastatin acid [cytosol] => 2-hydroxy-atorvastatin-acid / ortho-hydroxy-atorvastatin acid [extracellular space]

7. Glucuronate transport in via proton symport 2-hydroxy-atorvastatin-lactone-glucuronide
   2-hydroxy-atorvastatin-lactone-glucuronide [extracellular space] + H+ [extracellular space] => 2-hydroxy-atorvastatin-lactone-glucuronide [cytosol] + H+ [cytosol]

8. beta-glucuronidase reaction product export 2-hydroxy-atorvastatin-lactone / ortho-hydroxy-atorvastatin lactone
   2-hydroxy-atorvastatin-lactone / ortho-hydroxy-atorvastatin lactone [cytosol] => 2-hydroxy-atorvastatin-lactone / ortho-hydroxy-atorvastatin lactone [extracellular space]

9. Glucuronate transport in via proton symport (in),2-hydroxy S-ibuprofen-glucuronide
   2-hydroxy S-ibuprofen-glucuronide [extracellular space] + H+ [extracellular space] => 2-hydroxy S-ibuprofen-glucuronide [cytosol] + H+ [cytosol]

10. beta-glucuronidase reaction product export,2-hydroxy-S-ibuprofen
   2-hydroxy-S-ibuprofen [cytosol] => 2-hydroxy-S-ibuprofen [extracellular space]

11. Glucuronate transport in via proton symport 2-Hydroxy Carbamazepine Glucuronide
   2-Hydroxy Carbamazepine Glucuronide [extracellular space] + H+ [extracellular space] => 2-Hydroxy Carbamazepine Glucuronide [cytosol] + H+ [cytosol]

12. beta-glucuronidase reaction product export 2-Hydroxycarbamazepine
   2-Hydroxycarbamazepine [cytosol] => 2-Hydroxycarbamazepine [extracellular space]

13. Glucuronate transport in via proton symport 2-Hydroxymetronidazole Glucuronide
   2-Hydroxymetronidazole Glucuronide [extracellular space] + H+ [extracellular space] => 2-Hydroxymetronidazole Glucuronide [cytosol] + H+ [cytosol]

14. beta-glucuronidase reaction product export 2-Hydroxymetronidazole
   2-Hydroxymetronidazole [cytosol] => 2-Hydroxymetronidazole [extracellular space]

15. Glucuronate transport in via proton symport (in),3-hydroxy S-ibuprofen-glucuronide
   3-hydroxy S-ibuprofen-glucuronide [extracellular space] + H+ [extracellular space] => 3-hydroxy S-ibuprofen-glucuronide [cytosol] + H+ [cytosol]

16. beta-glucuronidase reaction product export,3-hydroxy S-ibuprofen
   3-hydroxy S-ibuprofen [cytosol] => 3-hydroxy S-ibuprofen [extracellular space]

17. beta-glucuronidase reaction product export 3-methoxy-acetaminophen
   3-methoxy-acetaminophen [cytosol] => 3-methoxy-acetaminophen [extracellular space]

18. Glucuronate transport in via proton symport 3-Hydroxy Carbamazepine Glucuronide
   3-Hydroxy Carbamazepine Glucuronide [extracellular space] + H+ [extracellular space] => 3-Hydroxy Carbamazepine Glucuronide [cytosol] + H+ [cytosol]

19. beta-glucuronidase reaction product export 3-Hydroxycarbamazepine
   3-Hydroxycarbamazepine [cytosol] => 3-Hydroxycarbamazepine [extracellular space]

20. Glucuronate transport in via proton symport 3-Hydroxydesloratadine Glucuronide
   3-Hydroxydesloratadine Glucuronide [extracellular space] + H+ [extracellular space] => 3-Hydroxydesloratadine Glucuronide [cytosol] + H+ [cytosol]

21. beta-glucuronidase reaction product export 3-Hydroxydesloratadine
   3-Hydroxydesloratadine [cytosol] => 3-Hydroxydesloratadine [extracellular space]

22. Glucuronate transport in via proton symport 3-Hydroxy N-Desethylamiodarone Glucuronide (3-Hydroxy_MDEA_Glc) (M15)
   3-Hydroxy N-Desethylamiodarone Glucuronide (3-Hydroxy_MDEA_Glc) (M15) [extracellular space] + H+ [extracellular space] => 3-Hydroxy N-Desethylamiodarone Glucuronide (3-Hydroxy_MDEA_Glc) (M15) [cytosol] + H+ [cytosol]

23. beta-glucuronidase reaction product export 3-Hydroxy N-Desethylamiodarone (3-Hydroxy_MDEA) (M8)
   3-Hydroxy N-Desethylamiodarone (3-Hydroxy_MDEA) (M8) [cytosol] => 3-Hydroxy N-Desethylamiodarone (3-Hydroxy_MDEA) (M8) [extracellular space]

24. Glucuronate transport in via proton symport 3-Hydroxymorphinan O-Glucuronide
   3-Hydroxymorphinan O-Glucuronide [extracellular space] + H+ [extracellular space] => 3-Hydroxymorphinan O-Glucuronide [cytosol] + H+ [cytosol]

25. beta-glucuronidase reaction product export 3-Hydroxymorphinan
   3-Hydroxymorphinan [cytosol] => 3-Hydroxymorphinan [extracellular space]

26. Glucuronate transport in via proton symport 4-Dehydroxytempol 1-O-Glucuronide
   4-Dehydroxytempol 1-O-Glucuronide [extracellular space] + H+ [extracellular space] => 4-Dehydroxytempol 1-O-Glucuronide [cytosol] + H+ [cytosol]

27. beta-glucuronidase reaction product export 4-Dehydroxytempol
   4-Dehydroxytempol [cytosol] => 4-Dehydroxytempol [extracellular space]

28. Glucuronate transport in via proton symport 4-OH-midazolam-glucuronide
   4-OH-midazolam-glucuronide [extracellular space] + H+ [extracellular space] => 4-OH-midazolam-glucuronide [cytosol] + H+ [cytosol]

29. beta-glucuronidase reaction product export 4-OH-midazolam
   4-OH-midazolam [cytosol] => 4-OH-midazolam [extracellular space]

30. Glucuronate transport in via proton symport 4-Hydroxydiclofenac Glucuronide
   4-Hydroxydiclofenac Glucuronide [extracellular space] + H+ [extracellular space] => 4-Hydroxydiclofenac Glucuronide [cytosol] + H+ [cytosol]

31. beta-glucuronidase reaction product export 4-Hydroxydiclofenac
   4-Hydroxydiclofenac [cytosol] => 4-Hydroxydiclofenac [extracellular space]

32. Glucuronate transport in via proton symport 4-Hydroxybenzyl Ketoprofen Glucuronide
   4-Hydroxybenzyl Ketoprofen Glucuronide [extracellular space] + H+ [extracellular space] => 4-Hydroxybenzyl Ketoprofen Glucuronide [cytosol] + H+ [cytosol]

33. beta-glucuronidase reaction product export 4-Hydroxybenzyl Ketoprofen
   4-Hydroxybenzyl Ketoprofen [cytosol] => 4-Hydroxybenzyl Ketoprofen [extracellular space]

34. Glucuronate transport in via proton symport 4-Hydroxy Levamisole Glucuronide
   4-Hydroxy Levamisole Glucuronide [extracellular space] + H+ [extracellular space] => 4-Hydroxy Levamisole Glucuronide [cytosol] + H+ [cytosol]

35. beta-glucuronidase reaction product export 4-Hydroxy Levamisole (M1)
   4-Hydroxy Levamisole (M1) [cytosol] => 4-Hydroxy Levamisole (M1) [extracellular space]

36. Glucuronate transport in via proton symport 4-Hydroxymethamphetamine Glucuronide
   4-Hydroxymethamphetamine Glucuronide [extracellular space] + H+ [extracellular space] => 4-Hydroxymethamphetamine Glucuronide [cytosol] + H+ [cytosol]

37. beta-glucuronidase reaction product export 4-Hydroxymethamphetamine
   4-Hydroxymethamphetamine [cytosol] => 4-Hydroxymethamphetamine [extracellular space]

38. Glucuronate transport in via proton symport 4-Hydroxypropranolol Glucuronide
   4-Hydroxypropranolol Glucuronide [extracellular space] + H+ [extracellular space] => 4-Hydroxypropranolol Glucuronide [cytosol] + H+ [cytosol]

39. beta-glucuronidase reaction product export 4-Hydroxypropanolol
   4-Hydroxypropanolol [cytosol] => 4-Hydroxypropanolol [extracellular space]

40. Glucuronate transport in via proton symport 4-Hydroxy Triazolam Glucuronide
   4-Hydroxy Triazolam Glucuronide [extracellular space] + H+ [extracellular space] => 4-Hydroxy Triazolam Glucuronide [cytosol] + H+ [cytosol]

41. beta-glucuronidase reaction product export 4-Hydroxytriazolam
   4-Hydroxytriazolam [cytosol] => 4-Hydroxytriazolam [extracellular space]

42. Glucuronate transport in via proton symport 4-Hydroxyvoriconazole Glucuronide
   4-Hydroxyvoriconazole Glucuronide [extracellular space] + H+ [extracellular space] => 4-Hydroxyvoriconazole Glucuronide [cytosol] + H+ [cytosol]

43. beta-glucuronidase reaction product export 4-Hydroxyvoriconazole
   4-Hydroxyvoriconazole [cytosol] => 4-Hydroxyvoriconazole [extracellular space]

44. Glucuronate transport in via proton symport 5-hydroxy-fluvastatin-glucuronide
   5-hydroxy-fluvastatin-glucuronide [extracellular space] + H+ [extracellular space] => 5-hydroxy-fluvastatin-glucuronide [cytosol] + H+ [cytosol]

45. beta-glucuronidase reaction product export 5-hydroxy-fluvastatin
   5-hydroxy-fluvastatin [cytosol] => 5-hydroxy-fluvastatin [extracellular space]

46. Glucuronate transport in via proton symport 5-Hydroxy-Sulfapyridine-O-Glucuronide
   5-Hydroxy-Sulfapyridine-O-Glucuronide [extracellular space] + H+ [extracellular space] => 5-Hydroxy-Sulfapyridine-O-Glucuronide [cytosol] + H+ [cytosol]

47. beta-glucuronidase reaction product export 5-Hydroxy-Sulfapyridine
   5-Hydroxy-Sulfapyridine [cytosol] => 5-Hydroxy-Sulfapyridine [extracellular space]

48. Glucuronate transport in via proton symport 6-beta-OH-gliclazide-glucuronide
   6-beta-OH-gliclazide-glucuronide [extracellular space] + H+ [extracellular space] => 6-beta-OH-gliclazide-glucuronide [cytosol] + H+ [cytosol]

49. beta-glucuronidase reaction product export 6-beta-OH-gliclazide
   6-beta-OH-gliclazide [cytosol] => 6-beta-OH-gliclazide [extracellular space]

50. Glucuronate transport in via proton symport 6-hydroxy-fluvastatin-glucuronide
   6-hydroxy-fluvastatin-glucuronide [extracellular space] + H+ [extracellular space] => 6-hydroxy-fluvastatin-glucuronide [cytosol] + H+ [cytosol]

51. beta-glucuronidase reaction product export 6-hydroxy-fluvastatin
   6-hydroxy-fluvastatin [cytosol] => 6-hydroxy-fluvastatin [extracellular space]

52. Glucuronate transport in via proton symport (in),7-beta-OH-gliclazide-glucuronide
   7-beta-OH-gliclazide-glucuronide [extracellular space] + H+ [extracellular space] => 7-beta-OH-gliclazide-glucuronide [cytosol] + H+ [cytosol]

53. beta-glucuronidase reaction product export,7-beta-OH-gliclazide
   7-beta-OH-gliclazide [cytosol] => 7-beta-OH-gliclazide [extracellular space]

54. Glucuronate transport in via proton symport 7-hydroxy-Efavirenz Glucuronide
   7-hydroxy-Efavirenz Glucuronide [extracellular space] + H+ [extracellular space] => 7-hydroxy-Efavirenz Glucuronide [cytosol] + H+ [cytosol]

55. beta-glucuronidase reaction product export 7-hydroxy-Efavirenz
   7-hydroxy-Efavirenz [cytosol] => 7-hydroxy-Efavirenz [extracellular space]

56. Glucuronate transport in via proton symport 8 14-Dihydroxyefavirenz Glucuronide
   8,14-Dihydroxyefavirenz Glucuronide [extracellular space] + H+ [extracellular space] => 8,14-Dihydroxyefavirenz Glucuronide [cytosol] + H+ [cytosol]

57. beta-glucuronidase reaction product export 8 14-Dihydroxyefavirenz
   8,14-Dihydroxyefavirenz [cytosol] => 8,14-Dihydroxyefavirenz [extracellular space]

58. Glucuronate transport in via proton symport 8-hydroxy-Efavirenz Glucuronide
   8-hydroxy-Efavirenz Glucuronide [extracellular space] + H+ [extracellular space] => 8-hydroxy-Efavirenz Glucuronide [cytosol] + H+ [cytosol]

59. beta-glucuronidase reaction product export 8-hydroxy-Efavirenz
   8-hydroxy-Efavirenz [cytosol] => 8-hydroxy-Efavirenz [extracellular space]

60. Acetaldehyde Reversible Transport
   Acetaldehyde [extracellular space] <=> Acetaldehyde [cytosol]
   MetaNetX MNXR95212

61. N-acetylglucosamine transport via proton symport irreversible
   N-acetyl-D-glucosamine [extracellular space] + H+ [extracellular space] => N-acetyl-D-glucosamine [cytosol] + H+ [cytosol]

62. N-Acetyl-D-glucosamine transport via PEP:Pyr PTS, EC 2.7.1.69
   N-acetyl-D-glucosamine [extracellular space] + Phosphoenolpyruvate [cytosol] => N-acetyl-D-glucosamine 6-phosphate(2-) [cytosol] + Pyruvate [cytosol]
   Genes: SAG0356_RS119240 and unknown genes
   MetaNetX MNXR81468

63. Glucuronate transport in via proton symport Acetaminophen glucuronide
   Acetaminophen glucuronide [extracellular space] + H+ [extracellular space] => Acetaminophen glucuronide [cytosol] + H+ [cytosol]

64. Glucuronate transport in via proton symport Acetaminophen Glucuronide
   Acetaminophen Glucuronide [extracellular space] + H+ [extracellular space] => Acetaminophen Glucuronide [cytosol] + H+ [cytosol]

65. beta-glucuronidase reaction product export Acetaminophen
   acetaminophen/ paracetamol [cytosol] => acetaminophen/ paracetamol [extracellular space]

66. N-acetylneuraminic acid uptake via ABC transporter
   N-acetylneuraminate [extracellular space] + ATP [cytosol] + H2O [cytosol] => N-acetylneuraminate [cytosol] + ADP [cytosol] + H+ [cytosol] + phosphate [cytosol]

67. R acetoin diffusion
   (R)-Acetoin [extracellular space] <=> (R)-Acetoin [cytosol]

68. Glucuronate transport in via proton symport Acetyl 4-Aminobenzoylglycine Glucuronide
   Acetyl 4-Aminobenzoylglycine Glucuronide [extracellular space] + H+ [extracellular space] => Acetyl 4-Aminobenzoylglycine Glucuronide [cytosol] + H+ [cytosol]

69. beta-glucuronidase reaction product export Acetyl 4-Aminobenzoylglycine
   Acetyl 4-Aminobenzoylglycine [cytosol] => Acetyl 4-Aminobenzoylglycine [extracellular space]

70. acetate transporter
   Acetate [extracellular space] <=> Acetate [cytosol]

71. Adenosylcobalamin transport via ABC system
   Adenosylcobalamin [extracellular space] + ATP [cytosol] + H2O [cytosol] => Adenosylcobalamin [cytosol] + ADP [cytosol] + H+ [cytosol] + phosphate [cytosol]
   Genes: 1154947.3.304_58.peg
   MetaNetX MNXR79875

72. L-alanyl-L-aspartate transport via ABC system
   L-alanyl-L-aspartate [extracellular space] + ATP [cytosol] + H2O [cytosol] => ADP [cytosol] + L-alanyl-L-aspartate [cytosol] + H+ [cytosol] + phosphate [cytosol]
   Genes: SAG0356_RS118175 or (SAG0356_RS118185 or SAG0356_RS114520) or (SAG0356_RS114515 or SAG0356_RS118180) or (SAG0356_RS118195 or SAG0356_RS115055)
   MetaNetX MNXR66728

73. L-alanyl-L-glutamine transport via ABC system
   L-alanyl-L-glutamine [extracellular space] + ATP [cytosol] + H2O [cytosol] => ADP [cytosol] + L-alanyl-L-glutamine [cytosol] + H+ [cytosol] + phosphate [cytosol]
   Genes: SAG0356_RS118175 or (SAG0356_RS114520 or SAG0356_RS118185) or (SAG0356_RS118180 or SAG0356_RS114515) or (SAG0356_RS115055 or SAG0356_RS118195)
   MetaNetX MNXR66733

74. L-alanyl-L-glutamate transport via ABC system
   L-alanyl-L-glutamate [extracellular space] + ATP [cytosol] + H2O [cytosol] => ADP [cytosol] + L-alanyl-L-glutamate [cytosol] + H+ [cytosol] + phosphate [cytosol]
   Genes: SAG0356_RS118175 or (SAG0356_RS118185 or SAG0356_RS114520) or (SAG0356_RS118180 or SAG0356_RS114515) or (SAG0356_RS118195 or SAG0356_RS115055)
   MetaNetX MNXR27782

75. L-alanylglycine transport via ABC system
   L-alanylglycine [extracellular space] + ATP [cytosol] + H2O [cytosol] => ADP [cytosol] + L-alanylglycine [cytosol] + H+ [cytosol] + phosphate [cytosol]
   Genes: SAG0356_RS118175 or (SAG0356_RS118185 or SAG0356_RS114520) or (SAG0356_RS118180 or SAG0356_RS114515) or (SAG0356_RS118195 or SAG0356_RS115055)
   MetaNetX MNXR66734

76. L-alanyl-L-histidine transport via ABC system
   L-alanyl-L-histidine [extracellular space] + ATP [cytosol] + H2O [cytosol] => ADP [cytosol] + L-alanyl-L-histidine [cytosol] + H+ [cytosol] + phosphate [cytosol]
   Genes: SAG0356_RS118175 or (SAG0356_RS114520 or SAG0356_RS118185) or (SAG0356_RS118180 or SAG0356_RS114515) or (SAG0356_RS115055 or SAG0356_RS118195)
   MetaNetX MNXR66735

77. L-alanyl-L-leucine transport via ABC system
   L-alanyl-L-leucine [extracellular space] + ATP [cytosol] + H2O [cytosol] => ADP [cytosol] + L-alanyl-L-leucine [cytosol] + H+ [cytosol] + phosphate [cytosol]
   Genes: SAG0356_RS118175 or (SAG0356_RS118185 or SAG0356_RS114520) or (SAG0356_RS118180 or SAG0356_RS114515) or (SAG0356_RS115055 or SAG0356_RS118195)
   MetaNetX MNXR66736

78. L-alanyl-L-threonine transport via ABC system
   L-alanyl-L-threonine [extracellular space] + ATP [cytosol] + H2O [cytosol] => ADP [cytosol] + L-alanyl-L-threonine [cytosol] + H+ [cytosol] + phosphate [cytosol]
   Genes: SAG0356_RS118175 or (SAG0356_RS118185 or SAG0356_RS114520) or (SAG0356_RS118180 or SAG0356_RS114515) or (SAG0356_RS115055 or SAG0356_RS118195)
   MetaNetX MNXR79909

79. L-Alanine Reversible Transport via Proton Symport
   L-alanine [extracellular space] + H+ [extracellular space] <=> L-alanine [cytosol] + H+ [cytosol]
   MetaNetX MNXR95704

80. Glucuronate transport in via proton symport 4-Hydroxyalprazolam Glucuronide
   4-Hydroxyalprazolam Glucuronide [extracellular space] + H+ [extracellular space] => 4-Hydroxyalprazolam Glucuronide [cytosol] + H+ [cytosol]

81. beta-glucuronidase reaction product export 4-Hydroxyalprazolam
   4-Hydroxyalprazolam [cytosol] => 4-Hydroxyalprazolam [extracellular space]

82. Glucuronate transport in via proton symport Alpha-Hydroxyalprazolam Glucuronide
   Alpha-Hydroxyalprazolam Glucuronide [extracellular space] + H+ [extracellular space] => Alpha-Hydroxyalprazolam Glucuronide [cytosol] + H+ [cytosol]

83. beta-glucuronidase reaction product export Alpha-Hydroxyalprazolam
   Alpha-Hydroxyalprazolam [cytosol] => Alpha-Hydroxyalprazolam [extracellular space]

84. Glucuronate transport in via proton symport Desmethylalfentanil Glucuronide (AM14 Glucuronide)
   Desmethylalfentanil Glucuronide (AM14 Glucuronide) [extracellular space] + H+ [extracellular space] => Desmethylalfentanil Glucuronide (AM14 Glucuronide) [cytosol] + H+ [cytosol]

85. beta-glucuronidase reaction product export Desmethylalfentanil (AM14)
   Desmethylalfentanil (AM14) [cytosol] => Desmethylalfentanil (AM14) [extracellular space]

86. beta-glucuronidase reaction product export AM1c (cyclosporine)
   AM1c (cyclosporine) [cytosol] => AM1c (cyclosporine) [extracellular space]

87. Glucuronate transport in via proton symport AM1c-glucuronide (cyclosporine)
   AM1c-glucuronide (cyclosporine) [extracellular space] + H+ [extracellular space] => AM1c-glucuronide (cyclosporine) [cytosol] + H+ [cytosol]

88. Glucuronate transport in via proton symport N-(4-Hydroxyphenyl)Propanamide Glucuronide (AM5 Glucuronide)
   N-(4-Hydroxyphenyl)Propanamide Glucuronide (AM5 Glucuronide) [extracellular space] + H+ [extracellular space] => N-(4-Hydroxyphenyl)Propanamide Glucuronide (AM5 Glucuronide) [cytosol] + H+ [cytosol]

89. beta-glucuronidase reaction product export N-(4-Hydroxyphenyl)Propanamide (AM5)
   N-(4-Hydroxyphenyl)Propanamide (AM5) [cytosol] => N-(4-Hydroxyphenyl)Propanamide (AM5) [extracellular space]

90. Glucuronate transport in via proton symport Desmethylnoralfentanil Glucuronide (AM6 Glucuronide)
   Desmethylnoralfentanil Glucuronide (AM6 Glucuronide) [extracellular space] + H+ [extracellular space] => Desmethylnoralfentanil Glucuronide (AM6 Glucuronide) [cytosol] + H+ [cytosol]

91. beta-glucuronidase reaction product export Desmethylnoralfentanil (AM6)
   Desmethylnoralfentanil (AM6) [cytosol] => Desmethylnoralfentanil (AM6) [extracellular space]

92. Glucuronate transport in via proton symport Carboxylamiodarone Glucuronide (M19)
   Carboxylamiodarone Glucuronide (M19) [extracellular space] + H+ [extracellular space] => Carboxylamiodarone Glucuronide (M19) [cytosol] + H+ [cytosol]

93. beta-glucuronidase reaction product export Carboxylamiodarone (M12)
   Carboxylamiodarone (M12) [cytosol] => Carboxylamiodarone (M12) [extracellular space]

94. Glucuronate transport in via proton symport Amiodarone Glucuronide (M16)
   Amiodarone Glucuronide (M16) [extracellular space] + H+ [extracellular space] => Amiodarone Glucuronide (M16) [cytosol] + H+ [cytosol]

95. beta-glucuronidase reaction product export Amiodarone
   Amiodarone [cytosol] => Amiodarone [extracellular space]

96. Glucuronate transport in via proton symport Amantadine M6 Glucuronide
   Amantadine M6 Glucuronide [extracellular space] + H+ [extracellular space] => Amantadine M6 Glucuronide [cytosol] + H+ [cytosol]

97. beta-glucuronidase reaction product export Oxidation Product Of M3 M6
   Oxidation Product Of M3 M6 [cytosol] => Oxidation Product Of M3 M6 [extracellular space]

98. Glucuronate transport in via proton symport 4-Aminobenzoylglycine Glucuronide
   4-Aminobenzoylglycine Glucuronide [extracellular space] + H+ [extracellular space] => 4-Aminobenzoylglycine Glucuronide [cytosol] + H+ [cytosol]

99. beta-glucuronidase reaction product export 4-Aminobenzoylglycine
   4-Aminobenzoylglycine [cytosol] => 4-Aminobenzoylglycine [extracellular space]

100. arbutin transport via PEP:Pyr PTS
   Arbutin [extracellular space] + Phosphoenolpyruvate [cytosol] => Arbutin 6-phosphate [cytosol] + Pyruvate [cytosol]
   Genes: SAG0356_RS119240 and (SAG0356_RS119085 or SAG0356_RS113430) and (SAG0356_RS119085 or SAG0356_RS113430) and unknown gene and (SAG0356_RS113430 or SAG0356_RS119085)
   MetaNetX MNXR27756

101. L-arabinose transport via ABC system, EC 3.6.3.17
   L-arabinose [extracellular space] + ATP [cytosol] + H2O [cytosol] => ADP [cytosol] + L-arabinose [cytosol] + H+ [cytosol] + phosphate [cytosol]
   Genes: (SAG0356_RS110655 and unknown genes or SAG0356_RS112580
   MetaNetX MNXR774

102. L-arginine transport via ABC system, EC 3.6.3.21
   L-arginine [extracellular space] + ATP [cytosol] + H2O [cytosol] => ADP [cytosol] + L-arginine [cytosol] + H+ [cytosol] + phosphate [cytosol]
   Genes: 1154947.3.446_30.peg
   MetaNetX MNXR785

103. Y+Lat2 Utilized Transport
   L-arginine [extracellular space] + Ornithine [cytosol] <=> L-arginine [cytosol] + Ornithine [extracellular space]
   Genes: 1154947.3.849.peg or 1154947.3.891.peg
   MetaNetX MNXR30738

104. L arginine transport in via proton symport
   L-arginine [extracellular space] + H+ [extracellular space] => L-arginine [cytosol] + H+ [cytosol]
   MetaNetX MNXR786

105. arsenobetaine transport in via ABC system
   Arsenobetaine [extracellular space] + ATP [cytosol] + H2O [cytosol] => ADP [cytosol] + Arsenobetaine [cytosol] + H+ [cytosol] + phosphate [cytosol]
   Genes: SAG0356_RS112195 and SAG0356_RS112200 and SAG0356_RS112195
   MetaNetX MNXR79898

106. L-asparagine reversible transport via proton symport
   L-asparagine [extracellular space] + H+ [extracellular space] <=> L-asparagine [cytosol] + H+ [cytosol]
   MetaNetX MNXR849

107. L-aspartate reversible transport via proton symport
   L-aspartate [extracellular space] + H+ [extracellular space] <=> L-aspartate [cytosol] + H+ [cytosol]
   MetaNetX MNXR873

108. beta-glucuronidase reaction product export atorvastatin-acid
   atorvastatin-acid [cytosol] => atorvastatin-acid [extracellular space]

109. Glucuronate transport in via proton symport atorvastatin-acyl-glucuronide / G2
   atorvastatin-acyl-glucuronide / G2 [extracellular space] + H+ [extracellular space] => atorvastatin-acyl-glucuronide / G2 [cytosol] + H+ [cytosol]

110. Glucuronate transport in via proton symport atorvastatin-ether-glucuronide -G1
   atorvastatin-ether-glucuronide -G1 [extracellular space] + H+ [extracellular space] => atorvastatin-ether-glucuronide -G1 [cytosol] + H+ [cytosol]

111. Glucuronate transport in via proton symport atorvastatin-lactone-ether-glucuronide / G3
   atorvastatin-lactone-ether-glucuronide / G3 [extracellular space] + H+ [extracellular space] => atorvastatin-lactone-ether-glucuronide / G3 [cytosol] + H+ [cytosol]

112. beta-glucuronidase reaction product export atorvastatin-lactone
   atorvastatin-lactone [cytosol] => atorvastatin-lactone [extracellular space]

113. Glucuronate transport in via proton symport Bis-(P-Hydroxy-Phenyl)-Pyridyl-2-Methane Glucuronide
   Bis-(P-Hydroxy-Phenyl)-Pyridyl-2-Methane Glucuronide [extracellular space] + H+ [extracellular space] => Bis-(P-Hydroxy-Phenyl)-Pyridyl-2-Methane Glucuronide [cytosol] + H+ [cytosol]

114. beta-glucuronidase reaction product export (Bis-(P-Hydroxyphenyl)-Pyridyl-2-Methane
   (Bis-(P-Hydroxyphenyl)-Pyridyl-2-Methane [cytosol] => (Bis-(P-Hydroxyphenyl)-Pyridyl-2-Methane [extracellular space]

115. beta-glucuronidase reaction product export BILR 355
   BILR 355 [cytosol] => BILR 355 [extracellular space]

116. Glucuronate transport in via proton symport BILR M10
   BILR M10 [extracellular space] + H+ [extracellular space] => BILR M10 [cytosol] + H+ [cytosol]

117. Glucuronate transport in via proton symport BILR M12
   BILR M12 [extracellular space] + H+ [extracellular space] => BILR M12 [cytosol] + H+ [cytosol]

118. beta-glucuronidase reaction product export BILR M14
   BILR M14 [cytosol] => BILR M14 [extracellular space]

119. Glucuronate transport in via proton symport BILR M15
   BILR M15 [extracellular space] + H+ [extracellular space] => BILR M15 [cytosol] + H+ [cytosol]

120. Glucuronate transport in via proton symport BILR M16
   BILR M16 [extracellular space] + H+ [extracellular space] => BILR M16 [cytosol] + H+ [cytosol]

121. beta-glucuronidase reaction product export BILR M7
   BILR M7 [cytosol] => BILR M7 [extracellular space]

122. Glucuronate transport in via proton symport Bosentan Glucuronide
   Bosentan Glucuronide [extracellular space] + H+ [extracellular space] => Bosentan Glucuronide [cytosol] + H+ [cytosol]

123. beta-glucuronidase reaction product export Bosentan
   Bosentan [cytosol] => Bosentan [extracellular space]

124. Biotin transport via ABC system
   ATP [cytosol] + Biotin [extracellular space] + H2O [cytosol] => ADP [cytosol] + Biotin [cytosol] + H+ [cytosol] + phosphate [cytosol]
   Genes: 1154947.3.1960_16.peg or 1154947.3.476_16.peg
   MetaNetX MNXR27598

125. Glucuronate transport in via proton symport Benzoic Acid Glucuronide
   Benzoic Acid Glucuronide [extracellular space] + H+ [extracellular space] => Benzoic Acid Glucuronide [cytosol] + H+ [cytosol]

126. beta-glucuronidase reaction product export Benzoate
   benzoate [cytosol] => benzoate [extracellular space]

127. Glucuronate transport in via proton symport (in),S-carboxy ibuprofen glucuronide
   S-carboxy ibuprofen glucuronide [extracellular space] + H+ [extracellular space] => S-carboxy ibuprofen glucuronide [cytosol] + H+ [cytosol]

128. beta-glucuronidase reaction product export,S-carboxy ibuprofen
   S-carboxy ibuprofen [cytosol] => S-carboxy ibuprofen [extracellular space]

129. Calcium transport via proton antiport, irreversible
   calcium(2+) [extracellular space] + H+ [cytosol] => calcium(2+) [cytosol] + H+ [extracellular space]
   MetaNetX MNXR1036

130. Glucuronate transport in via proton symport Carbamazepine Glucuronide
   Carbamazepine Glucuronide [extracellular space] + H+ [extracellular space] => Carbamazepine Glucuronide [cytosol] + H+ [cytosol]

131. beta-glucuronidase reaction product export Carbamazepine
   Carbamazepine [cytosol] => Carbamazepine [extracellular space]

132. Glucuronate transport in via proton symport CD6168 Glucuronide
   CD6168 Glucuronide [extracellular space] + H+ [extracellular space] => CD6168 Glucuronide [cytosol] + H+ [cytosol]

133. beta-glucuronidase reaction product export CD6168
   CD6168 [cytosol] => CD6168 [extracellular space]

134. cellobiose transport via PEPPyr PTS
   cellobiose [extracellular space] + Phosphoenolpyruvate [cytosol] => 6-Phospho-beta-D-glucosyl-(1,4)-D-glucose [cytosol] + Pyruvate [cytosol]
   Genes: (SAG0356_RS113650 and SAG0356_RS113640) or SAG0356_RS113645
   MetaNetX MNXR66727

135. L-cysteinylglycine transport via ABC system
   ATP [cytosol] + L-cysteinylglycine [extracellular space] + H2O [cytosol] => ADP [cytosol] + L-cysteinylglycine [cytosol] + H+ [cytosol] + phosphate [cytosol]
   Genes: SAG0356_RS118175 or (SAG0356_RS118185 or SAG0356_RS114520) or (SAG0356_RS114515 or SAG0356_RS118180) or (SAG0356_RS115055 or SAG0356_RS118195)
   MetaNetX MNXR1130

136. Glucuronate transport in via proton symport Chloramphenicol 3-Glucuronide
   Chloramphenicol 3-Glucuronide [extracellular space] + H+ [extracellular space] => Chloramphenicol 3-Glucuronide [cytosol] + H+ [cytosol]

137. choline transport via ABC system
   ATP [cytosol] + Choline [extracellular space] + H2O [cytosol] => ADP [cytosol] + Choline [cytosol] + H+ [cytosol] + phosphate [cytosol]
   Genes: SAG0356_RS118680 and SAG0356_RS118695 and SAG0356_RS118690 and SAG0356_RS118685
   MetaNetX MNXR1145

138. Choline ABC transport
   ATP [cytosol] + Choline sulfate [extracellular space] + H2O [cytosol] => ADP [cytosol] + Choline sulfate [cytosol] + H+ [cytosol] + phosphate [cytosol]
   Genes: SAG0356_RS118685 and SAG0356_RS118690 and SAG0356_RS118680 and SAG0356_RS118695
   MetaNetX MNXR1157

139. Glucuronate transport in via proton symport Carboxycelecoxib Glucuronide
   Carboxycelecoxib Glucuronide [extracellular space] + H+ [extracellular space] => Carboxycelecoxib Glucuronide [cytosol] + H+ [cytosol]

140. beta-glucuronidase reaction product export Carboxycelecoxib
   Carboxycelecoxib [cytosol] => Carboxycelecoxib [extracellular space]

141. Glucuronate transport in via proton symport Celecoxib Glucuronide
   Celecoxib Glucuronide [extracellular space] + H+ [extracellular space] => Celecoxib Glucuronide [cytosol] + H+ [cytosol]

142. beta-glucuronidase reaction product export Celecoxib
   Celecoxib [cytosol] => Celecoxib [extracellular space]

143. beta-glucuronidase reaction product export Clopidogrel Carboxylic Acid
   Clopidogrel Carboxylic Acid [cytosol] => Clopidogrel Carboxylic Acid [extracellular space]

144. Glucuronate transport in via proton symport Clopidogrel Acyl-Beta-D-Glucuronide
   Clopidogrel Acyl-Beta-D-Glucuronide [extracellular space] + H+ [extracellular space] => Clopidogrel Acyl-Beta-D-Glucuronide [cytosol] + H+ [cytosol]

145. CO2 Transporter via Diffusion
   CO2 [extracellular space] <=> CO2 [cytosol]
   MetaNetX MNXR96810

146. cobalt transport in/out via permease (no H+)
   Co2+ [cytosol] <=> Co2+ [extracellular space]
   Genes: SAG0356_RS116785 or SAG0356_RS110755 or SAG0356_RS0110345
   MetaNetX MNXR82021

147. L-carnitine transport via ABC system
   ATP [cytosol] + L-Carnitine [extracellular space] + H2O [cytosol] => ADP [cytosol] + L-Carnitine [cytosol] + H+ [cytosol] + phosphate [cytosol]
   Genes: SAG0356_RS118685 and SAG0356_RS118690 and SAG0356_RS118695 and SAG0356_RS118680
   MetaNetX MNXR93923

148. beta-glucuronidase reaction product export cerivastatin-M1
   cerivastatin-M1 [cytosol] => cerivastatin-M1 [extracellular space]

149. beta-glucuronidase reaction product export cerivastatin-M23
   cerivastatin-M23 [cytosol] => cerivastatin-M23 [extracellular space]

150. Crotono-betaine ABC transport
   ATP [cytosol] + crotonobetaine [extracellular space] + H2O [cytosol] => ADP [cytosol] + crotonobetaine [cytosol] + H+ [cytosol] + phosphate [cytosol]
   Genes: SAG0356_RS112200 and SAG0356_RS112195 and SAG0356_RS112195
   MetaNetX MNXR1315

151. Glucuronate transport in via proton symport cerivastatin-M1-glucuronide
   cerivastatin-M1-glucuronide [extracellular space] + H+ [extracellular space] => cerivastatin-M1-glucuronide [cytosol] + H+ [cytosol]

152. Glucuronate transport in via proton symport cerivastatin-M23-glucuronide
   cerivastatin-M23-glucuronide [extracellular space] + H+ [extracellular space] => cerivastatin-M23-glucuronide [cytosol] + H+ [cytosol]

153. L-cysteine transport via ABC system, EC 3.6.3.21
   ATP [cytosol] + L-cysteine [extracellular space] + H2O [cytosol] => ADP [cytosol] + L-cysteine [cytosol] + H+ [cytosol] + phosphate [cytosol]
   Genes: 1154947.3.1412_20.peg or 1154947.3.1413_19.peg or 1154947.3.679_19.peg
   MetaNetX MNXR1366

154. Glucuronate transport in via proton symport Deaminated Amiodarone Glucuronide (M14)
   Deaminated Amiodarone Glucuronide (M14) [extracellular space] + H+ [extracellular space] => Deaminated Amiodarone Glucuronide (M14) [cytosol] + H+ [cytosol]

155. beta-glucuronidase reaction product export Deaminated Amiodarone (M5)
   Deaminated Amiodarone (M5) [cytosol] => Deaminated Amiodarone (M5) [extracellular space]

156. diacetyl transport out via proton antiport
   Diacetyl [cytosol] + H+ [extracellular space] => Diacetyl [extracellular space] + H+ [cytosol]

157. M-diaminopimelic acid ABC transport
   meso-2,6-Diaminoheptanedioate [extracellular space] + ATP [cytosol] + H2O [cytosol] => meso-2,6-Diaminoheptanedioate [cytosol] + ADP [cytosol] + H+ [cytosol] + phosphate [cytosol]
   MetaNetX MNXR1433

158. Glucuronate transport in via proton symport Diclofenac Acyl Glucuronide
   Diclofenac Acyl Glucuronide [extracellular space] + H+ [extracellular space] => Diclofenac Acyl Glucuronide [cytosol] + H+ [cytosol]

Subsystem: Transport, extracellular